AGORA2 Helicobacter pylori GAM246Ai: genome-scale metabolic model of Helicobacter pylori GAM246Ai (version 2.01)
AGORA2 reconstructs the metabolism of human-associated microbes: drafts from KBase/ModelSEED refined with the DEMETER pipeline (Heinken et al. 2023, PMID 36658342).

The model has 1302 reactions, 1338 metabolites and 614 genes. Metabolites by compartment: cytoplasm 1116, extracellular 111, periplasm 111.
Reactions are grouped by the subsystem they have in other AGORA2 strains.

Subsystems (reactions, genes):
- Transport, periplasmatic: 213, 0
- Glycerophospholipid metabolism: 147, 31
- Exchange/demand reaction: 126, 104
- Fatty acid synthesis: 99, 6
- Nucleotide interconversion: 57, 27
- Cell wall biosynthesis: 36, 25
- Lipopolysaccharide biosynthesis: 31, 21
- Arginine and proline metabolism: 26, 32
- Folate metabolism: 25, 20
- Xenobiotics metabolism: 23, 14
- Glycolysis/gluconeogenesis: 22, 21
- Pentose phosphate pathway: 20, 17
- Ubiquinone and other terpenoid-quinone biosynthesis: 19, 8
- Peptide metabolism: 18, 3
- NAD metabolism: 16, 11
- Citric acid cycle: 15, 18
- Glycine, serine, alanine, and threonine metabolism: 15, 17
- Terpenoid backbone biosynthesis: 14, 10
- Valine, leucine, and isoleucine metabolism: 13, 7
- Methionine and cysteine metabolism: 13, 12
- Lysine metabolism: 12, 16
- Vitamin B6 metabolism: 12, 13
- Tryptophan metabolism: 12, 18
- Miscellaneous: 12, 27
- Vitamin B2 metabolism: 12, 11
- Flavonoid, isoflavonoid, and polyphenol metabolism: 12, 7
- Pyrimidine catabolism: 11, 6
- Purine catabolism: 11, 8
- CoA synthesis: 11, 10
- Vitamin B12 metabolism: 10, 1
- Alanine and aspartate metabolism: 10, 10
- Phenylalanine metabolism: 10, 12
- Fructose and mannose metabolism: 10, 13
- Pyruvate metabolism: 9, 18
- Fatty acid oxidation: 9, 7
- Pyrimidine synthesis: 9, 11
- Glutathione metabolism: 8, 6
- Aminosugar metabolism: 8, 10
- Biotin metabolism: 8, 7
- Heme synthesis: 8, 8
- Tyrosine metabolism: 7, 9
- Propanoate metabolism: 7, 10
- Glutamate metabolism: 7, 8
- Thiamine metabolism: 7, 10
- Respiration: 6, 6
- Beta-alanine metabolism: 5, 5
- Pentose and glucuronate interconversions: 5, 6
- Urea cycle: 5, 8
- Purine synthesis: 4, 4
- Nucleotide sugar metabolism: 4, 3
- Phenylpropanoid biosynthesis: 4, 2
- Drug metabolism: 4, 2
- Cholesterol metabolism: 4, 3
- O-glycan degradation: 4, 1
- Sulfur metabolism: 4, 5
- Vitamin A metabolism: 4, 6
- Zeatin biosynthesis: 3, 3
- Nucleotide salvage pathway: 3, 3
- N-glycan degradation: 3, 3
- Galactose metabolism: 3, 7
- Glyoxylate and dicarboxylate metabolism: 3, 2
- Histidine metabolism: 3, 4
- Inositol phosphate metabolism: 3, 4
- ROS detoxification: 3, 6
- Chlorocyclohexane and chlorobenzene degradation: 2, 2
- Aminobenzoate degradation: 2, 2
- Atrazine degradation: 2, 2
- Oxidative phosphorylation: 2, 3
- Squalene and cholesterol synthesis: 2, 3
- Methane metabolism: 2, 1
- Bile acid metabolism: 2, 0
- tRNA Charging: 2, 3
- Selenoamino acid metabolism: 2, 2
- Taurine and hypotaurine metabolism: 2, 4
- Histone phosphorylation: 2, 4
- Limonene and pinene degradation: 2, 2
- Others: 2, 2
- Unassigned: 2, 1
- Ascorbate and aldarate metabolism: 1, 2
- Benzoate degradation: 1, 1
- Butanoate metabolism: 1, 1
- Carbon fixation pathways in prokaryotes: 1, 2
- Plant polysaccharide degradation: 1, 1
- Steroid metabolism: 1, 1
- Transport, extracellular: 1, 0
- C5-branched dibasic acid metabolism: 1, 2
- Geraniol degradation: 1, 2
- Tetrahydrobiopterin metabolism: 1, 1
- Sphingolipid metabolism: 1, 1
- Naphthalene degradation: 1, 1
- Cyanoamino acid metabolism: 1, 2
- Isoquinoline alkaloid biosynthesis: 1, 1
- CoA catabolism: 1, 2
- Bile acid synthesis: 1, 3
- Reactions with no subsystem: 1, 0